Synthesis and degradation of ketone bodies in Escherichia coli (strain 'clone D i2')
Subsystem of Path2Models BMID000000142537, a genome-scale metabolic model of Escherichia coli (strain 'clone D i2'). It holds 1 reaction and 2 genes.
The model assigns no subsystems; reactions are grouped by the KEGG pathway of their KEGG reaction, so a group may be only a fragment of its pathway. Arrows are two-way because the pipeline did not curate directions.

- CoA + acetoacetyl-CoA(4-) ⇌ 2 acetyl-CoA(4-) in the intracellular. Acetyl-CoA:acetyl-CoA C-acetyltransferase (EC 2.3.1.16, 2.3.1.9), encoded by i02_2565 or i02_3160.

Genes: i02_2565, i02_3160